TCA cycle III (animals) in Lachnobacterium bovis NK4B19
Subsystem of Lachnobacterium_bovis_NK4B19_[LacbovNK4B19_FD]-draft (thh32/MiMiC2), a genome-scale metabolic model of Lachnobacterium bovis NK4B19. It holds 9 reactions and 2 genes.

- Citrate <-> Isocitrate in the cytosol. citrate hydroxymutase (EC 4.2.1.3, 4.2.1.4), encoded by scaffold00004_9378_11531.
- NAD + Isocitrate -> CO2 + NADH + 2-Oxoglutarate in the cytosol. Isocitrate:NAD+ oxidoreductase (decarboxylating) (EC 1.1.1.286, 1.1.1.41), encoded by scaffold00001_83052_82045.
- Isocitrate <-> H2O + cis-Aconitate in the cytosol. isocitrate hydro-lyase (cis-aconitate-forming) (EC 4.2.1.3, 4.2.1.4), encoded by scaffold00004_9378_11531.
- Citrate <-> H2O + cis-Aconitate in the cytosol. citrate hydro-lyase (cis-aconitate-forming) (EC 4.2.1.3, 4.2.1.4), encoded by scaffold00004_9378_11531.
- D-threo-Isocitric acid <-> H2O + cis-Aconitate in the cytosol. isocitrate hydro-lyase (cis-aconitate-forming) (EC 4.2.1.3, 4.2.1.4), encoded by scaffold00004_9378_11531.
- D-erythro-Isocitric acid <-> H2O + cis-Aconitate in the cytosol. isocitrate hydro-lyase (cis-aconitate-forming) (EC 4.2.1.3, 4.2.1.4), encoded by scaffold00004_9378_11531.
- Citrate <-> D-threo-Isocitric acid in the cytosol. citrate hydroxymutase (EC 4.2.1.3, 4.2.1.4), encoded by scaffold00004_9378_11531.
- NAD + D-threo-Isocitric acid -> CO2 + NADH + 2-Oxoglutarate in the cytosol. isocitrate dehydrogenase (NAD+) (EC 1.1.1.286, 1.1.1.41), encoded by scaffold00001_83052_82045.
- Citrate <-> D-erythro-Isocitric acid in the cytosol. citrate hydroxymutase (EC 4.2.1.3, 4.2.1.4), encoded by scaffold00004_9378_11531.

Genes: scaffold00001_83052_82045, scaffold00004_9378_11531